Vitamin B12 metabolism in Blautia nov ERR2221370
Subsystem of AGORA2 Blautia nov ERR2221370, a genome-scale metabolic model of Blautia nov ERR2221370, version 2.01. It holds 22 reactions and 11 genes.

1. Cobinamide adenyltransferase, EC 2.5.1.17
   ATP + Cobinamide + H+ ⇌ Adenosyl cobinamide + triphosphate(5-)  (cytosol)
   Genes: ERR2221370.contigs.RAST.CDS.3021

2. Adenosyl cobinamide kinase, EC 2.7.1.156
   Adenosyl cobinamide + ATP → Adenosyl cobinamide phosphate + ADP + H+  (cytosol)
   Genes: ERR2221370.contigs.RAST.CDS.2367

3. Adenosyl cobinamide phosphate guanyltransferase, EC 2.7.1.156
   Adenosyl cobinamide phosphate + GTP + H+ → Adenosine-GDP-cobinamide + Diphosphate  (cytosol)
   Genes: ERR2221370.contigs.RAST.CDS.2367

4. Adenosylcobalamin 5-phosphate synthase, EC 3.1.3.73
   Adenosine-GDP-cobinamide + N1-(alpha-D-ribosyl)-5,6-dimethylbenzimidazole → Adenosylcobalamin + GMP + H+  (cytosol)
   Genes: ERR2221370.contigs.RAST.CDS.2368

5. Adenosyl cobinamide kinase (GTP), EC 2.7.1.156
   Adenosyl cobinamide + GTP → Adenosyl cobinamide phosphate + GDP + H+  (cytosol)
   Genes: ERR2221370.contigs.RAST.CDS.2367

6. precorrin-2 C20-methyltransferase, EC 2.1.1.130
   S-Adenosyl-L-methionine + cobalt-precorrin 2 → S-Adenosyl-L-homocysteine + cobalt-precorrin 3 + H+  (cytosol)
   Genes: ERR2221370.contigs.RAST.CDS.2360

7. S adenosyl L methionine precorrin 1 C methyltransferase
   S-Adenosyl-L-methionine + Precorrin 1 ⇌ S-Adenosyl-L-homocysteine + dihydrosirohydrochlorin  (cytosol)
   Genes: ERR2221370.contigs.RAST.CDS.2400

8. S adenosyl L methionine uroporphyrinogen III C methyltransferase
   S-Adenosyl-L-methionine + Uroporphyrinogen III ⇌ S-Adenosyl-L-homocysteine + H+ + Precorrin 1  (cytosol)
   Genes: ERR2221370.contigs.RAST.CDS.2400

9. precorrin-2 C20-methyltransferase, EC 2.1.1.130
   S-Adenosyl-L-methionine + dihydrosirohydrochlorin → S-Adenosyl-L-homocysteine + H+ + Precorrin 3 A  (cytosol)
   Genes: ERR2221370.contigs.RAST.CDS.2360

10. precorrin-3B C17-methyltransferase, EC 2.1.1.131
   S-Adenosyl-L-methionine + cobalt-precorrin 3 → S-Adenosyl-L-homocysteine + cobalt-precorrin 4  (cytosol)
   Genes: ERR2221370.contigs.RAST.CDS.2363

11. precorrin-4 C11-methyltransferase, EC 2.1.1.133
   S-Adenosyl-L-methionine + cobalt-precorrin 4 → S-Adenosyl-L-homocysteine + cobalt-precorrin 5 + H+  (cytosol)
   Genes: ERR2221370.contigs.RAST.CDS.2361

12. precorrin-8X methylmutase, EC 5.4.1.2
   cobalt-precorrin 8 ⇌ Cobyrinate  (cytosol)
   Genes: ERR2221370.contigs.RAST.CDS.2374

13. Oxygen Independent coproporphyrinogen-III oxidase, EC 1.3.99.22
   2 S-Adenosyl-L-methionine + Coproporphyrinogen III → 2 CO2 + 2 5-Deoxyadenosine + 2 L-methionine + Protoporphyrinogen IX  (cytosol)

14. cob(I)yrinic acid a,c-diamide adenosyltransferase, EC 2.5.1.17
   ATP + Cob(I)yrinate a,c diamide + H+ → Adenosyl cobyrinate diamide + triphosphate(5-)  (cytosol)
   Genes: ERR2221370.contigs.RAST.CDS.3021

15. adenosylcobyric acid synthase (glutamine-hydrolysing), EC 6.3.5.10
   Adenosyl cobyrinate diamide + 4 ATP + 4 L-glutamine + 4 H2O → adenosyl-cobyric acid + 4 ADP + 4 L-glutamate + 4 H+ + 4 phosphate  (cytosol)
   Genes: ERR2221370.contigs.RAST.CDS.2373

16. adenosylcobinamide-phosphate synthase, EC 6.3.1.10
   adenosyl-cobyric acid + 1-Aminopropan-2-ol + ATP → Adenosyl cobinamide + ADP + H+ + phosphate  (cytosol)
   Genes: ERR2221370.contigs.RAST.CDS.2371

17. adenosylcobinamide-phosphate synthase, EC 6.3.1.10
   adenosyl-cobyric acid + D-1-Aminopropan-2-ol O-phosphate + ATP → Adenosyl cobinamide phosphate + ADP + H+ + phosphate  (cytosol)
   Genes: ERR2221370.contigs.RAST.CDS.2371

18. precorrin-3B C17-methyltransferase, EC 2.1.1.131
   S-Adenosyl-L-methionine + Precorrin 3B → S-Adenosyl-L-homocysteine + 3 H+ + Precorrin 4  (cytosol)
   Genes: ERR2221370.contigs.RAST.CDS.2363

19. precorrin-4 C11-methyltransferase, EC 2.1.1.133
   S-Adenosyl-L-methionine + Precorrin 4 → S-Adenosyl-L-homocysteine + H+ + Precorrin 5  (cytosol)
   Genes: ERR2221370.contigs.RAST.CDS.2361

20. precorrin-8X methylmutase, EC 5.4.1.2
   H+ + Precorrin 8 → Hydrogenobyrinate  (cytosol)
   Genes: ERR2221370.contigs.RAST.CDS.2374

21. alpha-ribazole 5-phosphate phosphatase, EC 3.1.3.-
   N1-(5-Phospho-alpha-D-ribosyl)-5,6-dimethylbenzimidazole + H2O → phosphate + N1-(alpha-D-ribosyl)-5,6-dimethylbenzimidazole  (cytosol)

22. threonine-phosphate decarboxylase, EC 4.1.1.81
   H+ + L-Threonine O-3-phosphate → D-1-Aminopropan-2-ol O-phosphate + CO2  (cytosol)
   Genes: ERR2221370.contigs.RAST.CDS.2372